One subsystem of clo.ace.001 (qks1lver/mass), a genome-scale metabolic model of Clostridium acetobutylicum ATCC 824: 3 reactions and 2 genes.

1. Unassigned, EC 4.1.2.-
   4-Hydroxy-2-oxo-heptanedioate ⇌ Pyruvate + Succinate semialdehyde  (cytoplasm)
   Genes: CAC1343

2. Unassigned, EC 2.1.1.-
   S-Adenosyl-L-methionine + N-Methyltyramine ⇌ 2.01 H+ + S-Adenosyl-L-homocysteine + Hordenine  (cytoplasm)
   Genes: Unassigned

3. alcohol dehydrogenase, EC 1.1.1.1
   NAD+ + 3,4-Dihydroxyphenylethyleneglycol ⇌ H+ + NADH + 3,4-Dihydroxymandelaldehyde  (cytoplasm)
   Genes: Unassigned

Genes: CAC1343, Unassigned

Subsystem: tyrosine metabolism